Reactions with no subsystem in an organism or community that the file does not name (part 1 of 2)
Subsystem of Model Exported from COBRA Toolbox (bnsb-lab-iith/NAViFluX), a genome-scale metabolic model of an organism or community that the file does not name. It holds 190 reactions and 167 genes.

reaction | equation | compartment | EC | gene rule | PMID
sn-Glycerol 3-phosphate + Ubiquinone <=> Glycerone phosphate + Ubiquinol | sn-Glycerol 3-phosphate + Ubiquinone ⇌ Glycerone phosphate + Ubiquinol | unknownCompartment3 | - | CNAG_02814 or CNAG_02815 | -
Oxygen (cytop) + 2 H+ (cytop) + 2 Ferrocytochrome b5 (mito) + Palmitoleoyl-CoA (cytop) <=> 2 H2O (cytop) + (9Z,12Z)-Hexadeca-9,12-dienoyl-CoA (cytop) + 2 Ferricytochrome b5 (mito) | Oxygen [cytosol] + 2 H+ [cytosol] + 2 Ferrocytochrome b5 [unknownCompartment3] + Palmitoleoyl-CoA [cytosol] ⇌ 2 H2O [cytosol] + 2 Ferricytochrome b5 [unknownCompartment3] + (9Z,12Z)-Hexadeca-9,12-dienoyl-CoA [cytosol] | several | - | CNAG_01150 | -
3 Oxygen (cytop) + 6 H+ (cytop) + 6 Ferrocytochrome b5 (mito) + 4,4-Dimethyl-5alpha-cholest-7-en-3beta-ol (cytop) <=> 4 H2O (cytop) + 3beta-Hydroxy-4beta-methyl-5alpha-cholest-7-ene-4alpha-carboxylate (cytop) + 6 Ferricytochrome b5 (mito) | 3 Oxygen [cytosol] + 6 H+ [cytosol] + 6 Ferrocytochrome b5 [unknownCompartment3] + 4,4-Dimethyl-5alpha-cholest-7-en-3beta-ol [cytosol] ⇌ 4 H2O [cytosol] + 6 Ferricytochrome b5 [unknownCompartment3] + 3beta-Hydroxy-4beta-methyl-5alpha-cholest-7-ene-4alpha-carboxylate [cytosol] | several | - | CNAG_01737 | -
3beta-Hydroxy-4beta-methyl-5alpha-cholest-7-ene-4alpha-carboxylate + NAD+ => 4alpha-Methyl-5alpha-cholest-7-en-3-one + CO2 + NADH + H+ | NAD+ + 3beta-Hydroxy-4beta-methyl-5alpha-cholest-7-ene-4alpha-carboxylate → NADH + CO2 + H+ + 4alpha-Methyl-5alpha-cholest-7-en-3-one | cytosol | - | CNAG_04605 | -
3beta-Hydroxy-4beta-methyl-5alpha-cholest-7-ene-4alpha-carboxylate + NADP+ <=> 4alpha-Methyl-5alpha-cholest-7-en-3-one + CO2 + NADPH + H+ | NADP+ + 3beta-Hydroxy-4beta-methyl-5alpha-cholest-7-ene-4alpha-carboxylate ⇌ NADPH + CO2 + H+ + 4alpha-Methyl-5alpha-cholest-7-en-3-one | cytosol | - | CNAG_04605 | -
Lophenol + NADP+ <=> 4alpha-Methyl-5alpha-cholest-7-en-3-one + NADPH + H+ | NADP+ + Lophenol ⇌ NADPH + H+ + 4alpha-Methyl-5alpha-cholest-7-en-3-one | cytosol | - | CNAG_07437 | -
dATP + D-Glucosamine <=> dADP + D-Glucosamine 6-phosphate | dATP + D-Glucosamine ⇌ dADP + D-Glucosamine 6-phosphate | cytosol | - | CNAG_05480 or CNAG_05480 | -
dATP + D-Sorbitol <=> dADP + Sorbitol 6-phosphate | dATP + D-Sorbitol ⇌ dADP + Sorbitol 6-phosphate | cytosol | - | CNAG_05480 or CNAG_05480 | -
dATP + D-Hexose <=> dADP + D-Hexose 6-phosphate | dATP + D-Hexose ⇌ dADP + D-Hexose 6-phosphate | cytosol | - | CNAG_05480 or CNAG_05480 | -
dATP + Pyruvate <=> dADP + Phosphoenolpyruvate | Pyruvate + dATP ⇌ Phosphoenolpyruvate + dADP | cytosol | - | CNAG_01820 or CNAG_01820 | -
GTP + Pyruvate <=> GDP + Phosphoenolpyruvate | Pyruvate + GTP ⇌ GDP + Phosphoenolpyruvate | cytosol | - | CNAG_01820 or CNAG_01820 | -
dGTP + Pyruvate <=> dGDP + Phosphoenolpyruvate | Pyruvate + dGTP ⇌ Phosphoenolpyruvate + dGDP | cytosol | - | CNAG_01820 or CNAG_01820 | -
dATP + D-Mannose <=> dADP + D-Mannose 6-phosphate | dATP + D-Mannose ⇌ dADP + D-Mannose 6-phosphate | cytosol | - | CNAG_05480 or CNAG_05480 | -
dATP + D-Fructose <=> dADP + D-Fructose 6-phosphate | D-Fructose + dATP ⇌ D-Fructose 6-phosphate + dADP | cytosol | - | CNAG_05480 or CNAG_05480 | -
CTP + D-Fructose 6-phosphate <=> CDP + D-Fructose 1,6-bisphosphate | CTP + D-Fructose 6-phosphate ⇌ CDP + D-Fructose 1,6-bisphosphate | cytosol | - | CNAG_06994 or CNAG_04676 | -
ITP + D-Fructose 6-phosphate <=> IDP + D-Fructose 1,6-bisphosphate | ITP + D-Fructose 6-phosphate ⇌ IDP + D-Fructose 1,6-bisphosphate | cytosol | - | CNAG_04676 or CNAG_06994 | -
ITP + D-Hexose <=> IDP + D-Hexose 6-phosphate | ITP + D-Hexose ⇌ IDP + D-Hexose 6-phosphate | cytosol | - | CNAG_05480 or CNAG_05480 | -
ITP + D-Mannose <=> IDP + D-Mannose 6-phosphate | ITP + D-Mannose ⇌ IDP + D-Mannose 6-phosphate | cytosol | - | CNAG_05480 or CNAG_05480 | -
ITP + D-Fructose <=> IDP + D-Fructose 6-phosphate | ITP + D-Fructose ⇌ D-Fructose 6-phosphate + IDP | cytosol | - | CNAG_05480 or CNAG_05480 | -
UTP + D-Fructose 6-phosphate <=> UDP + D-Fructose 1,6-bisphosphate | UTP + D-Fructose 6-phosphate ⇌ UDP + D-Fructose 1,6-bisphosphate | cytosol | - | CNAG_04676 or CNAG_06994 | -
Sedoheptulose 7-phosphate + D-Glyceraldehyde 3-phosphate <=> D-Erythrose 4-phosphate + D-Fructose 6-phosphate | D-Glyceraldehyde 3-phosphate + Sedoheptulose 7-phosphate ⇌ D-Fructose 6-phosphate + D-Erythrose 4-phosphate | cytosol | - | CNAG_04025 or CNAG_01984 | -
ITP + D-Sorbitol <=> IDP + Sorbitol 6-phosphate | ITP + D-Sorbitol ⇌ IDP + Sorbitol 6-phosphate | cytosol | - | CNAG_05480 or CNAG_05480 | -
ITP + D-Glucosamine <=> IDP + D-Glucosamine 6-phosphate | ITP + D-Glucosamine ⇌ IDP + D-Glucosamine 6-phosphate | cytosol | - | CNAG_05480 or CNAG_05480 | -
Sorbitol 6-phosphate + H2O => D-Sorbitol + Orthophosphate | H2O + Sorbitol 6-phosphate → Orthophosphate + D-Sorbitol | cytosol | - | CNAG_06122 or CNAG_01744 or CNAG_07740 | -
ATP + D-Sorbitol <=> ADP + Sorbitol 6-phosphate | ATP + D-Sorbitol ⇌ ADP + Sorbitol 6-phosphate | cytosol | - | CNAG_05480 or CNAG_05480 | -
ATP + D-Hexose <=> ADP + D-Hexose 6-phosphate | ATP + D-Hexose ⇌ ADP + D-Hexose 6-phosphate | cytosol | - | CNAG_05480 or CNAG_05480 | -
L-Serine + L-Homocysteine <=> Cystathionine + H2O | L-Serine + L-Homocysteine ⇌ H2O + Cystathionine | cytosol | - | CNAG_00637 | -
Cystathionine + Succinate <=> O-Succinyl-L-homoserine + L-Cysteine | Succinate + Cystathionine ⇌ L-Cysteine + O-Succinyl-L-homoserine | cytosol | - | CNAG_01609 | -
L-Cystathionine <=> L-Cysteine + 2-Aminobut-2-enoate | L-Cystathionine ⇌ L-Cysteine + 2-Aminobut-2-enoate | cytosol | - | CNAG_06448 | -
Adenosine 3',5'-bisphosphate + H2O => AMP + Orthophosphate | H2O + Adenosine 3',5'-bisphosphate → Orthophosphate + AMP | cytosol | - | CNAG_07354 | -
3beta-Hydroxysteroid-4alpha-carboxylate + NADP+ <=> 3-Oxosteroid + CO2 + NADPH + H+ | NADP+ + 3beta-Hydroxysteroid-4alpha-carboxylate ⇌ NADPH + CO2 + H+ + 3-Oxosteroid | cytosol | - | CNAG_04605 | -
3beta-Hydroxysteroid + NADP+ <=> 3-Oxosteroid + NADPH + H+ | NADP+ + 3beta-Hydroxysteroid ⇌ NADPH + H+ + 3-Oxosteroid | cytosol | - | CNAG_07437 | -
Formyl-CoA + Oxalate <=> Formate + Oxalyl-CoA | Oxalate + Formyl-CoA ⇌ Formate + Oxalyl-CoA | unknownCompartment3 | - | CNAG_03829 | -
(S)-2,3,4,5-Tetrahydropyridine-2-carboxylate + NAD+ + 2 H2O => L-2-Aminoadipate + NADH + H+ | 2 H2O + NAD+ + (S)-2,3,4,5-Tetrahydropyridine-2-carboxylate → NADH + H+ + L-2-Aminoadipate | cytosol | - | CNAG_03588 | -
(S)-2,3,4,5-Tetrahydropyridine-2-carboxylate + NADP+ + 2 H2O <=> L-2-Aminoadipate + NADPH + H+ | 2 H2O + NADP+ + (S)-2,3,4,5-Tetrahydropyridine-2-carboxylate ⇌ NADPH + H+ + L-2-Aminoadipate | cytosol | - | CNAG_03588 | -
NADPH + 2 Ferricytochrome <=> NADP+ + 2 Ferrocytochrome + H+ | NADPH + 2 Ferricytochrome ⇌ NADP+ + H+ + 2 Ferrocytochrome | cytosol | - | CNAG_01003 | -
2 S-Adenosyl-L-methionine + Protein-L-arginine <=> 2 S-Adenosyl-L-homocysteine + Protein N(omega),N(omega)'-dimethyl-L-arginine | 2 S-Adenosyl-L-methionine + Protein-L-arginine ⇌ 2 S-Adenosyl-L-homocysteine + Protein N(omega),N(omega)'-dimethyl-L-arginine | cytosol | - | CNAG_03033 or CNAG_02824 or CNAG_02829 | -
S-Adenosyl-L-methionine + Uroporphyrinogen III <=> S-Adenosyl-L-homocysteine + Precorrin 1 | S-Adenosyl-L-methionine + Uroporphyrinogen III ⇌ S-Adenosyl-L-homocysteine + Precorrin 1 | cytosol | - | CNAG_07796 | -
2 S-Adenosyl-L-methionine + Protein-L-arginine <=> 2 S-Adenosyl-L-homocysteine + Protein N(omega),N(omega)-dimethyl-L-arginine | 2 S-Adenosyl-L-methionine + Protein-L-arginine ⇌ 2 S-Adenosyl-L-homocysteine + Protein N(omega),N(omega)-dimethyl-L-arginine | cytosol | - | CNAG_01520 | -
S-Adenosyl-L-methionine + Protein-L-arginine <=> S-Adenosyl-L-homocysteine + Protein N(omega)-methyl-L-arginine | S-Adenosyl-L-methionine + Protein-L-arginine ⇌ S-Adenosyl-L-homocysteine + Protein N(omega)-methyl-L-arginine | cytosol | - | CNAG_01520 or CNAG_02829 or CNAG_03033 or CNAG_02824 | -
S-Adenosyl-L-methionine + Precorrin 1 <=> S-Adenosyl-L-homocysteine + Precorrin 2 | S-Adenosyl-L-methionine + Precorrin 1 ⇌ S-Adenosyl-L-homocysteine + Precorrin 2 | cytosol | - | CNAG_07796 | -
S-Adenosyl-L-methionine + Protein N(omega)-methyl-L-arginine <=> S-Adenosyl-L-homocysteine + Protein N(omega),N(omega)-dimethyl-L-arginine | S-Adenosyl-L-methionine + Protein N(omega)-methyl-L-arginine ⇌ S-Adenosyl-L-homocysteine + Protein N(omega),N(omega)-dimethyl-L-arginine | cytosol | - | CNAG_01520 | -
4 S-Adenosyl-L-methionine + H+ + Peptide 2-(3-carboxy-3-aminopropyl)-L-histidine <=> 4 S-Adenosyl-L-homocysteine + Peptide diphthine methyl ester | 4 S-Adenosyl-L-methionine + H+ + Peptide 2-(3-carboxy-3-aminopropyl)-L-histidine ⇌ 4 S-Adenosyl-L-homocysteine + Peptide diphthine methyl ester | cytosol | - | CNAG_06656 | -
S-Adenosyl-L-methionine + Protein N(omega)-methyl-L-arginine <=> S-Adenosyl-L-homocysteine + Protein N(omega),N(omega)'-dimethyl-L-arginine | S-Adenosyl-L-methionine + Protein N(omega)-methyl-L-arginine ⇌ S-Adenosyl-L-homocysteine + Protein N(omega),N(omega)'-dimethyl-L-arginine | cytosol | - | CNAG_03033 or CNAG_02824 or CNAG_02829 | -
H2O + Peptide diphthine methyl ester <=> Peptide diphthine + H+ + Methanol | H2O + Peptide diphthine methyl ester ⇌ H+ + Methanol + Peptide diphthine | cytosol | - | CNAG_00567 | -
Methanol + Hydrogen peroxide <=> Formaldehyde + 2 H2O | Hydrogen peroxide + Methanol ⇌ 2 H2O + Formaldehyde | cytosol | - | CNAG_04981 or CNAG_05015 or CNAG_00575 or CNAG_05256 | -
Protein N6,N6-dimethyl-L-lysine + 2-Oxoglutarate + Oxygen <=> Protein N6-methyl-L-lysine + Succinate + Formaldehyde + CO2 | Oxygen + 2-Oxoglutarate + Protein N6,N6-dimethyl-L-lysine ⇌ CO2 + Succinate + Formaldehyde + Protein N6-methyl-L-lysine | cytosol | - | - | -
2 Oxygen + Protein N6,N6,N6-trimethyl-L-lysine + 2 2-Oxoglutarate <=> 2 CO2 + Protein N6-methyl-L-lysine + 2 Succinate + 2 Formaldehyde + H+ | 2 Oxygen + 2 2-Oxoglutarate + Protein N6,N6,N6-trimethyl-L-lysine ⇌ 2 CO2 + 2 Succinate + 2 Formaldehyde + H+ + Protein N6-methyl-L-lysine | cytosol | - | - | -
3 Oxygen + Protein N6,N6,N6-trimethyl-L-lysine + 3 2-Oxoglutarate <=> 3 CO2 + 3 Succinate + 3 Formaldehyde + H+ + Protein lysine | 3 Oxygen + 3 2-Oxoglutarate + Protein N6,N6,N6-trimethyl-L-lysine ⇌ 3 CO2 + 3 Succinate + 3 Formaldehyde + H+ + Protein lysine | cytosol | - | CNAG_07411 | -
Xanthine + 2-Oxoglutarate + Oxygen <=> Urate + Succinate + CO2 | Oxygen + 2-Oxoglutarate + Xanthine ⇌ CO2 + Succinate + Urate | cytosol | - | CNAG_01542 | -
Oxygen + Protein N6-methyl-L-lysine + 2-Oxoglutarate <=> CO2 + Succinate + Formaldehyde + Protein lysine | Oxygen + 2-Oxoglutarate + Protein N6-methyl-L-lysine ⇌ CO2 + Succinate + Formaldehyde + Protein lysine | cytosol | - | CNAG_03533 or CNAG_06797 or CNAG_07411 | -
Oxygen + Protein N6,N6,N6-trimethyl-L-lysine + 2-Oxoglutarate <=> CO2 + Protein N6,N6-dimethyl-L-lysine + Succinate + Formaldehyde + H+ | Oxygen + 2-Oxoglutarate + Protein N6,N6,N6-trimethyl-L-lysine ⇌ CO2 + Succinate + Formaldehyde + H+ + Protein N6,N6-dimethyl-L-lysine | cytosol | - | - | -
Protein lysine + 2-Oxoglutarate + Oxygen <=> [Protein]-(3S)-3-hydroxy-L-lysine + Succinate + CO2 | Oxygen + 2-Oxoglutarate + Protein lysine ⇌ CO2 + Succinate + [Protein]-(3S)-3-hydroxy-L-lysine | cytosol | - | CNAG_01297 or CNAG_01297 | -
Methylamine + Oxygen + H2O <=> Formaldehyde + Ammonia + Hydrogen peroxide | H2O + Oxygen + Methylamine ⇌ Ammonia + Hydrogen peroxide + Formaldehyde | cytosol | - | CNAG_05114 | -
2 Oxygen + Protein N6,N6-dimethyl-L-lysine + 2 2-Oxoglutarate => 2 CO2 + 2 Succinate + 2 Formaldehyde + Protein lysine | 2 Oxygen + 2 2-Oxoglutarate + Protein N6,N6-dimethyl-L-lysine → 2 CO2 + 2 Succinate + 2 Formaldehyde + Protein lysine | cytosol | - | CNAG_06797 or CNAG_03533 | -
ATP + Peptide diphthine + Ammonia + H+ <=> AMP + Diphosphate + Peptide diphthamide | ATP + Ammonia + H+ + Peptide diphthine ⇌ Diphosphate + AMP + Peptide diphthamide | cytosol | - | CNAG_04868 or CNAG_04868 | -
3-Hydroxy-2-methylpropanoate + NAD+ <=> 2-Methyl-3-oxopropanoate + NADH + H+ | NAD+ + 3-Hydroxy-2-methylpropanoate ⇌ NADH + H+ + 2-Methyl-3-oxopropanoate | cytosol | - | CNAG_02765 | -
all-trans-Hexaprenyl diphosphate + 4-Hydroxybenzoate <=> 3-Hexaprenyl-4-hydroxybenzoate + Diphosphate | 4-Hydroxybenzoate + all-trans-Hexaprenyl diphosphate ⇌ Diphosphate + 3-Hexaprenyl-4-hydroxybenzoate | unknownCompartment3 | - | CNAG_01667 | -
H2O + alpha-D-Galactosyl-(1->4)-beta-D-galactosyl-(1->4)-beta-D-glucosyl-(1<->1)-ceramide <=> Lactosylceramide + D-Galactose | H2O + alpha-D-Galactosyl-(1->4)-beta-D-galactosyl-(1->4)-beta-D-glucosyl-(1<->1)-ceramide ⇌ D-Galactose + Lactosylceramide | cytosol | - | CNAG_06055 or CNAG_03433 | -
S-Adenosyl-L-methionine + Protein-L-arginine <=> S-Adenosyl-L-homocysteine + Protein N(omega)-methyl-L-arginine | S-Adenosyl-L-methionine + Protein-L-arginine ⇌ S-Adenosyl-L-homocysteine + Protein N(omega)-methyl-L-arginine | unknownCompartment3 | - | CNAG_02824 or CNAG_02829 or CNAG_03033 | -
2 S-Adenosyl-L-methionine + Protein-L-arginine <=> 2 S-Adenosyl-L-homocysteine + Protein N(omega),N(omega)'-dimethyl-L-arginine | 2 S-Adenosyl-L-methionine + Protein-L-arginine ⇌ 2 S-Adenosyl-L-homocysteine + Protein N(omega),N(omega)'-dimethyl-L-arginine | unknownCompartment3 | - | CNAG_02824 or CNAG_02829 or CNAG_03033 | -
S-Adenosyl-L-methionine + Protein N(omega)-methyl-L-arginine <=> S-Adenosyl-L-homocysteine + Protein N(omega),N(omega)'-dimethyl-L-arginine | S-Adenosyl-L-methionine + Protein N(omega)-methyl-L-arginine ⇌ S-Adenosyl-L-homocysteine + Protein N(omega),N(omega)'-dimethyl-L-arginine | unknownCompartment3 | - | CNAG_03033 or CNAG_02824 or CNAG_02829 | -
UDP-glucose <=> 1,3-alpha-D-Glucan + UDP | UDP-glucose ⇌ UDP + 1,3-alpha-D-Glucan | cytosol | - | CNAG_03120 or CNAG_03120 | -
Sulfuric monoester + Glutathione <=> Sulfate + R-S-Glutathione | Glutathione + Sulfuric monoester ⇌ Sulfate + R-S-Glutathione | unknownCompartment3 | - | CNAG_01893 or CNAG_01889 | -
dTDP-glucose <=> dTDP-galactose | dTDP-glucose ⇌ dTDP-galactose | cytosol | - | CNAG_00697 | -
Acetyl-CoA + Carnitine <=> CoA + O-Acetylcarnitine | Acetyl-CoA + Carnitine ⇌ CoA + O-Acetylcarnitine | unknownCompartment3 | - | CNAG_05042 or CNAG_00537 or CNAG_06551 | -
Glycerone phosphate + H2O => Glycerone + Orthophosphate | H2O + Glycerone phosphate → Orthophosphate + Glycerone | cytosol | - | CNAG_03871 | -
Oxygen + 2 R'C(R)SH <=> R'C(R)S-S(R)CR' + Hydrogen peroxide | Oxygen + 2 R'C(R)SH ⇌ Hydrogen peroxide + R'C(R)S-S(R)CR' | cytosol | - | CNAG_01220 or CNAG_02433 | -
ATP + Phytic acid <=> ADP + 1-Diphosinositol pentakisphosphate | ATP + Phytic acid ⇌ ADP + 1-Diphosinositol pentakisphosphate | cytosol | - | CNAG_02161 | -
ATP + 1-Diphosinositol pentakisphosphate <=> ADP + 1D-myo-Inositol 1,5-bis(diphosphate) 2,3,4,6-tetrakisphosphate | ATP + 1-Diphosinositol pentakisphosphate ⇌ ADP + 1D-myo-Inositol 1,5-bis(diphosphate) 2,3,4,6-tetrakisphosphate | cytosol | - | CNAG_02161 or CNAG_02897 | -
ATP + 5-PP-InsP5 <=> ADP + 1D-myo-Inositol 1,5-bis(diphosphate) 2,3,4,6-tetrakisphosphate | ATP + 5-PP-InsP5 ⇌ ADP + 1D-myo-Inositol 1,5-bis(diphosphate) 2,3,4,6-tetrakisphosphate | cytosol | - | CNAG_02161 | -
O-Acetyl-ADP-ribose + H2O <=> ADP-ribose + Acetate | H2O + O-Acetyl-ADP-ribose ⇌ Acetate + ADP-ribose | unknownCompartment3 | - | CNAG_05396 | -
3''-O-Acetyl-ADP-D-ribose + H2O <=> ADP-ribose + Acetate | H2O + 3''-O-Acetyl-ADP-D-ribose ⇌ Acetate + ADP-ribose | unknownCompartment3 | - | CNAG_05396 | -
ITP + D-Glucose => IDP + D-Glucose 6-phosphate | D-Glucose + ITP → D-Glucose 6-phosphate + IDP | cytosol | - | CNAG_05480 or CNAG_05480 | -
D-Glucose 6-phosphate + NADP+ => D-Glucono-1,5-lactone 6-phosphate + NADPH + H+ | NADP+ + D-Glucose 6-phosphate → NADPH + H+ + D-Glucono-1,5-lactone 6-phosphate | cytosol | - | CNAG_03245 | -
UDP-glucose + D-Glucose 6-phosphate <=> UDP + alpha,alpha'-Trehalose 6-phosphate | UDP-glucose + D-Glucose 6-phosphate ⇌ UDP + alpha,alpha'-Trehalose 6-phosphate | cytosol | - | CNAG_05292 | -
Lathosterol + CO2 + 4 H2O + 3 NADP+ <=> Methostenol + 3 Oxygen + 3 NADPH + 3 H+ | 4 H2O + 3 NADP+ + CO2 + Lathosterol ⇌ 3 NADPH + 3 Oxygen + 3 H+ + Methostenol | cytosol | - | CNAG_04605 or CNAG_07437 or CNAG_01737 | -
L-Idonate + NADP+ <=> 2-Dehydro-L-idonate + NADPH + H+ | NADP+ + L-Idonate ⇌ NADPH + H+ + 2-Dehydro-L-idonate | cytosol | - | - | -
2-Dehydro-L-idonate + NADP+ <=> 2,5-Didehydro-D-gluconate + NADPH + H+ | NADP+ + 2-Dehydro-L-idonate ⇌ NADPH + H+ + 2,5-Didehydro-D-gluconate | cytosol | - | - | -
(S)-6-Hydroxynicotine + H2O + Oxygen <=> 6-Hydroxypseudooxynicotine + Hydrogen peroxide | H2O + Oxygen + (S)-6-Hydroxynicotine ⇌ Hydrogen peroxide + 6-Hydroxypseudooxynicotine | cytosol | - | CNAG_05025 | -
ATP + 1-Phosphatidyl-D-myo-inositol <=> ADP + 1-Phosphatidyl-1D-myo-inositol 5-phosphate | ATP + 1-Phosphatidyl-D-myo-inositol ⇌ ADP + 1-Phosphatidyl-1D-myo-inositol 5-phosphate | cytosol | - | CNAG_01209 | -
Glutaredoxin + ROOH <=> Glutaredoxin disulfide + H2O + ROH | Glutaredoxin + ROOH ⇌ H2O + ROH + Glutaredoxin disulfide | cytosol | - | CNAG_06917 | -
Thioredoxin + ROOH <=> Thioredoxin disulfide + H2O + ROH | Thioredoxin + ROOH ⇌ H2O + Thioredoxin disulfide + ROH | cytosol | - | CNAG_02503 or CNAG_03482 or CNAG_06287 or CNAG_03482 or CNAG_02503 | -
L-Methionine + Thioredoxin disulfide + H2O <=> L-Methionine (S)-S-oxide + Thioredoxin | H2O + L-Methionine + Thioredoxin disulfide ⇌ Thioredoxin + L-Methionine (S)-S-oxide | cytosol | - | - | -
Thioredoxin + NADP+ <=> Thioredoxin disulfide + NADPH + H+ | NADP+ + Thioredoxin ⇌ NADPH + H+ + Thioredoxin disulfide | cytosol | - | CNAG_05847 | -
O-Acetyl-L-serine + Thiosulfate + Thioredoxin + H+ => L-Cysteine + Sulfite + Thioredoxin disulfide + Acetate | H+ + Thiosulfate + Thioredoxin + O-Acetyl-L-serine → Acetate + Sulfite + L-Cysteine + Thioredoxin disulfide | cytosol | - | - | -
N-Acetyl-D-glucosaminylphosphatidylinositol + H2O <=> 6-(alpha-D-Glucosaminyl)-1-phosphatidyl-1D-myo-inositol + Acetate | H2O + N-Acetyl-D-glucosaminylphosphatidylinositol ⇌ Acetate + 6-(alpha-D-Glucosaminyl)-1-phosphatidyl-1D-myo-inositol | cytosol | - | CNAG_03026 | -
O-Acetyl-L-homoserine + L-Selenocysteine <=> L-Selenocystathionine + Acetate | O-Acetyl-L-homoserine + L-Selenocysteine ⇌ Acetate + L-Selenocystathionine | cytosol | - | CNAG_01609 | -
L-Selenocystathionine + H2O <=> L-Selenocysteine + Ammonia + 2-Oxobutanoate | H2O + L-Selenocystathionine ⇌ Ammonia + 2-Oxobutanoate + L-Selenocysteine | cytosol | - | CNAG_06448 | -
L-Serine + Selenohomocysteine <=> L-Selenocystathionine + H2O | L-Serine + Selenohomocysteine ⇌ H2O + L-Selenocystathionine | cytosol | - | CNAG_00637 | -
Sedoheptulose 7-phosphate + Thiamin diphosphate <=> alpha,beta-Dihydroxyethyl-TPP + D-Ribose 5-phosphate | Thiamin diphosphate + Sedoheptulose 7-phosphate ⇌ D-Ribose 5-phosphate + alpha,beta-Dihydroxyethyl-TPP | cytosol | - | CNAG_02552 or CNAG_02552 or CNAG_02552 or CNAG_06172 or CNAG_07445 | -
D-Ribose 5-phosphate + D-Glyceraldehyde 3-phosphate + Ammonia <=> Pyridoxal phosphate + 4 H2O + Orthophosphate | Ammonia + D-Ribose 5-phosphate + D-Glyceraldehyde 3-phosphate ⇌ 4 H2O + Orthophosphate + Pyridoxal phosphate | cytosol | - | CNAG_07531 or CNAG_06908 | -
D-Xylulose 5-phosphate + Thiamin diphosphate <=> alpha,beta-Dihydroxyethyl-TPP + D-Glyceraldehyde 3-phosphate | Thiamin diphosphate + D-Xylulose 5-phosphate ⇌ D-Glyceraldehyde 3-phosphate + alpha,beta-Dihydroxyethyl-TPP | cytosol | - | CNAG_02552 or CNAG_07445 or CNAG_02552 or CNAG_02552 or CNAG_06172 | -
D-Glyceraldehyde 3-phosphate + D-Ribulose 5-phosphate + L-Glutamine => Pyridoxal phosphate + L-Glutamate + Orthophosphate + 3 H2O | L-Glutamine + D-Glyceraldehyde 3-phosphate + D-Ribulose 5-phosphate → 3 H2O + Orthophosphate + Pyridoxal phosphate + L-Glutamate | cytosol | - | CNAG_06908 or CNAG_07531 | -